A KEGG organism pathway
Organism: Butyricimonas faecihominis (Prokaryotes > Bacteria > Bacteroidota > Butyricimonas)
Projected from a reference pathway through KEGG orthologs, so not all of it need apply to this organism.

Reaction sequence 1:
Step 1: beta-D-Glucose 6-phosphate <=> D-Glucono-1,5-lactone 6-phosphate. beta-D-Glucose 6-phosphate + NADP+ <=> D-Glucono-1,5-lactone 6-phosphate + NADPH + H+ (R02736, EC 1.1.1.363, 1.1.1.49). Catalysed by glucose-6-phosphate 1-dehydrogenase: zwf (F1611_12205). Alternatively: beta-D-Glucose 6-phosphate + NAD+ <=> D-Glucono-1,5-lactone 6-phosphate + NADH + H+ (R10907, EC 1.1.1.363). Catalysed by glucose-6-phosphate 1-dehydrogenase: zwf.
Step 2: D-Glucono-1,5-lactone 6-phosphate <=> 6-Phospho-D-gluconate. D-Glucono-1,5-lactone 6-phosphate + H2O <=> 6-Phospho-D-gluconate (R02035, EC 3.1.1.31). Catalysed by 6-phosphogluconolactonase: pgl (F1611_08710).
Step 3: 6-Phospho-D-gluconate <=> D-Ribulose 5-phosphate. 6-Phospho-D-gluconate + NADP+ <=> D-Ribulose 5-phosphate + CO2 + NADPH + H+ (R01528, EC 1.1.1.44). Catalysed by 6-phosphogluconate dehydrogenase: gnd (F1611_12210). Alternatively: 6-Phospho-D-gluconate + NAD+ <=> D-Ribulose 5-phosphate + CO2 + NADH + H+ (R10221, EC 1.1.1.343). Catalysed by 6-phosphogluconate dehydrogenase: gnd.
Step 4: D-Ribulose 5-phosphate <=> D-Xylulose 5-phosphate (R01529, EC 5.1.3.1). Catalysed by ribulose-phosphate 3-epimerase: F1611_06900.
Step 5: From the product of step 3: D-Ribulose 5-phosphate <=> D-Ribose 5-phosphate. D-Ribose 5-phosphate <=> D-Ribulose 5-phosphate (R01056, EC 5.3.1.6). Catalysed by ribose 5-phosphate isomerase B: rpiB (F1611_18520).
Step 6: D-Ribose 5-phosphate + D-Xylulose 5-phosphate <=> Sedoheptulose 7-phosphate + D-Glyceraldehyde 3-phosphate. Sedoheptulose 7-phosphate + D-Glyceraldehyde 3-phosphate <=> D-Ribose 5-phosphate + D-Xylulose 5-phosphate (R01641, EC 2.2.1.1). Catalysed by transketolase: F1611_06990.
Step 7: Sedoheptulose 7-phosphate + D-Glyceraldehyde 3-phosphate <=> D-Erythrose 4-phosphate + D-Fructose 6-phosphate (R08575, EC 2.2.1.2). Catalysed by transaldolase: fsa (F1611_11515).
Step 8: D-Erythrose 4-phosphate + D-Xylulose 5-phosphate <=> D-Fructose 6-phosphate + D-Glyceraldehyde 3-phosphate. D-Fructose 6-phosphate + D-Glyceraldehyde 3-phosphate <=> D-Erythrose 4-phosphate + D-Xylulose 5-phosphate (R01067, EC 2.2.1.1). Catalysed by transketolase: F1611_06990.
Step 9: D-Fructose 6-phosphate <=> alpha-D-Glucose 6-phosphate. alpha-D-Glucose 6-phosphate <=> D-Fructose 6-phosphate (R13199, EC 5.3.1.9). Catalysed by glucose-6-phosphate isomerase: F1611_08005.
Step 10: alpha-D-Glucose 6-phosphate <=> beta-D-Glucose 6-phosphate (R02739, EC 5.3.1.9). Catalysed by glucose-6-phosphate isomerase: F1611_08005.

Reaction sequence 2:
Step 1: Acetyl-CoA <=> Acetyl phosphate. Acetyl-CoA + Orthophosphate <=> CoA + Acetyl phosphate (R00230, EC 2.3.1.8). Catalysed by phosphate acetyltransferase: pta (F1611_07250).
Step 2: Acetyl phosphate <=> Acetate. ATP + Acetate <=> ADP + Acetyl phosphate (R00315, EC 2.7.2.1). Catalysed by acetate kinase: F1611_07255.

Reaction sequence 3:
Step 1: (S)-Malate <=> Pyruvate + CO2. (S)-Malate + NADP+ <=> Pyruvate + CO2 + NADPH + H+ (R00216, EC 1.1.1.40). Catalysed by malate dehydrogenase (oxaloacetate-decarboxylating)(NADP+): F1611_18525.
Step 2: Pyruvate <=> Phosphoenolpyruvate. ATP + Pyruvate + Orthophosphate <=> AMP + Phosphoenolpyruvate + Diphosphate (R00206, EC 2.7.9.1). Catalysed by pyruvate, orthophosphate dikinase: F1611_01375.

Reaction sequence 4 (genes listed for only part of it):
Step 1: CO2 + D-Ribulose 1,5-bisphosphate <=> 3-Phospho-D-glycerate. Reaction R00024. No gene is listed for this step.
Step 2: 3-Phospho-D-glycerate <=> 3-Phospho-D-glyceroyl phosphate. ATP + 3-Phospho-D-glycerate <=> ADP + 3-Phospho-D-glyceroyl phosphate (R01512, EC 2.7.2.3). Catalysed by phosphoglycerate kinase: F1611_18490.
Step 3: 3-Phospho-D-glyceroyl phosphate <=> D-Glyceraldehyde 3-phosphate. D-Glyceraldehyde 3-phosphate + Orthophosphate + NAD+ <=> 3-Phospho-D-glyceroyl phosphate + NADH + H+ (R01061, EC 1.2.1.12). Catalysed by glyceraldehyde 3-phosphate dehydrogenase (phosphorylating): gap (F1611_03760).
Step 4: D-Glyceraldehyde 3-phosphate <=> Glycerone phosphate (R01015, EC 5.3.1.1). Catalysed by triosephosphate isomerase (TIM): F1611_08315.
Step 5: D-Glyceraldehyde 3-phosphate + Glycerone phosphate <=> D-Fructose 1,6-bisphosphate. D-Fructose 1,6-bisphosphate <=> Glycerone phosphate + D-Glyceraldehyde 3-phosphate (R01068, EC 4.1.2.13). Catalysed by fructose-bisphosphate aldolase, class II: F1611_18920; fructose-bisphosphate aldolase, class I: F1611_02415.
Step 6: D-Fructose 1,6-bisphosphate <=> D-Fructose 6-phosphate. D-Fructose 1,6-bisphosphate + H2O <=> D-Fructose 6-phosphate + Orthophosphate (R00762, EC 3.1.3.11). Catalysed by fructose-1,6-bisphosphatase I: F1611_14775.
Step 7: D-Fructose 6-phosphate + D-Glyceraldehyde 3-phosphate <=> D-Erythrose 4-phosphate + D-Xylulose 5-phosphate. Reaction R01067 (F1611_06990), as in step 8 of reaction sequence 1.
Step 8: D-Erythrose 4-phosphate + Glycerone phosphate <=> Sedoheptulose 1,7-bisphosphate. Sedoheptulose 1,7-bisphosphate <=> Glycerone phosphate + D-Erythrose 4-phosphate (R01829, EC 4.1.2.13). Catalysed by fructose-bisphosphate aldolase, class II: F1611_18920; fructose-bisphosphate aldolase, class I: F1611_02415.
Step 9: From the product of step 7: D-Erythrose 4-phosphate + D-Fructose 6-phosphate <=> Sedoheptulose 7-phosphate + D-Glyceraldehyde 3-phosphate. Reaction R08575 (fsa), as in step 7 of reaction sequence 1.
Step 10: From the product of step 8: Sedoheptulose 1,7-bisphosphate <=> Sedoheptulose 7-phosphate. Reaction R01845. No gene is listed for this step.
Step 11: Sedoheptulose 7-phosphate + D-Glyceraldehyde 3-phosphate <=> D-Ribose 5-phosphate + D-Xylulose 5-phosphate. Reaction R01641 (F1611_06990), as in step 6 of reaction sequence 1.
Step 12: D-Ribose 5-phosphate <=> D-Ribulose 5-phosphate. Reaction R01056 (rpiB), as in step 5 of reaction sequence 1.
Step 13: From the product of step 11: D-Xylulose 5-phosphate <=> D-Ribulose 5-phosphate. Reaction R01529 (F1611_06900), as in step 4 of reaction sequence 1.
Step 14: D-Ribulose 5-phosphate <=> D-Ribulose 1,5-bisphosphate. Reaction R01523. No gene is listed for this step.

Reaction sequence 5 (genes listed for only part of it):
Step 1: Acetyl-CoA <=> Pyruvate. 2 Reduced ferredoxin + Acetyl-CoA + CO2 + 2 H+ <=> 2 Oxidized ferredoxin + Pyruvate + CoA (R01196, EC 1.2.7.1, 1.2.7.11). Catalysed by 2-oxoglutarate/2-oxoacid ferredoxin oxidoreductase subunit alpha: F1611_00025, F1611_00670; 2-oxoglutarate/2-oxoacid ferredoxin oxidoreductase subunit beta: F1611_00030, F1611_00665; pyruvate-ferredoxin/flavodoxin oxidoreductase: nifJ (F1611_10990). Alternatively: Pyruvate + CoA + Oxidized flavodoxin <=> Acetyl-CoA + CO2 + Reduced flavodoxin (R10866, EC 1.2.8.1). Catalysed by pyruvate-ferredoxin/flavodoxin oxidoreductase: nifJ.
Step 2: Pyruvate <=> Phosphoenolpyruvate. Reaction R00206 (F1611_01375), as in step 2 of reaction sequence 3.
Step 3: Phosphoenolpyruvate <=> Oxaloacetate. Reaction R00345. No gene is listed for this step.
Alternative to steps 2-3: Pyruvate <=> Oxaloacetate. ATP + Pyruvate + HCO3- <=> ADP + Orthophosphate + Oxaloacetate (R00344, EC 6.4.1.1). Catalysed by pyruvate carboxylase subunit B: F1611_11640.
Step 4: Oxaloacetate <=> (S)-Malate. (S)-Malate + NAD+ <=> Oxaloacetate + NADH + H+ (R00342, EC 1.1.1.37). Catalysed by malate dehydrogenase: mdh (F1611_00920).
Step 5: (S)-Malate <=> Fumarate. (S)-Malate <=> Fumarate + H2O (R01082, EC 4.2.1.2). Catalysed by fumarate hydratase, class I: F1611_08390.
Step 6: Fumarate <=> Succinate. Quinone + Succinate <=> Hydroquinone + Fumarate (R02164, EC 1.3.5.1). Catalysed by succinate dehydrogenase flavoprotein subunit: F1611_11840; succinate dehydrogenase iron-sulfur subunit: F1611_11845; succinate dehydrogenase cytochrome b subunit: F1611_11835.
Step 7: Succinate <=> Succinyl-CoA. Reaction R00405. No gene is listed for this step.
Step 8: Succinyl-CoA <=> 2-Oxoglutarate. 2 Reduced ferredoxin + Succinyl-CoA + CO2 + 2 H+ <=> 2 Oxidized ferredoxin + 2-Oxoglutarate + CoA (R01197, EC 1.2.7.11, 1.2.7.3). Catalysed by 2-oxoglutarate/2-oxoacid ferredoxin oxidoreductase subunit alpha: F1611_00025, F1611_00670; 2-oxoglutarate/2-oxoacid ferredoxin oxidoreductase subunit beta: F1611_00030, F1611_00665; 2-oxoglutarate ferredoxin oxidoreductase subunit delta: F1611_00675; 2-oxoglutarate ferredoxin oxidoreductase subunit gamma: F1611_00660.
Step 9: 2-Oxoglutarate <=> Isocitrate. Reaction R00267. No gene is listed for this step.
Step 10: Isocitrate <=> cis-Aconitate. Reaction R01900. No gene is listed for this step.
Step 11: cis-Aconitate <=> Citrate. Reaction R01325. No gene is listed for this step.
Step 12: Citrate <=> (3S)-Citryl-CoA. Reaction R01322. No gene is listed for this step.
Step 13: (3S)-Citryl-CoA <=> Oxaloacetate + Acetyl-CoA. Reaction R00354. No gene is listed for this step.

Further reactions:
(S)-Methylmalonyl-CoA <=> (R)-Methylmalonyl-CoA. (R)-Methylmalonyl-CoA <=> (S)-Methylmalonyl-CoA (R02765, EC 5.1.99.1). Catalysed by methylmalonyl-CoA/ethylmalonyl-CoA epimerase: mce (F1611_09085).
(R)-Methylmalonyl-CoA <=> Succinyl-CoA (R00833, EC 5.4.99.2). Catalysed by methylmalonyl-CoA mutase: scpA (F1611_16780), mutA (F1611_16785).
Acetoacetyl-CoA <=> Acetyl-CoA. 2 Acetyl-CoA <=> CoA + Acetoacetyl-CoA (R00238, EC 2.3.1.9). Catalysed by acetyl-CoA C-acetyltransferase: F1611_19320.
(2S)-Ethylmalonyl-CoA <=> (2R)-Ethylmalonyl-CoA (R09979, EC 5.1.99.1). Catalysed by methylmalonyl-CoA/ethylmalonyl-CoA epimerase: mce.
2-Oxoglutarate <=> L-Glutamate. L-Glutamate + NADP+ + H2O <=> 2-Oxoglutarate + Ammonia + NADPH + H+ (R00248, EC 1.4.1.4). Catalysed by glutamate dehydrogenase (NADP+): F1611_18205.
Glycine <=> L-Serine. 5,10-Methylenetetrahydrofolate + Glycine + H2O <=> Tetrahydrofolate + L-Serine (R00945, EC 2.1.2.1). Catalysed by glycine hydroxymethyltransferase: F1611_05180.
D-Glycerate <=> 2-Phospho-D-glycerate. D-Glycerate + ATP <=> 2-Phospho-D-glycerate + ADP (R08572, EC 2.7.1.165). Catalysed by glycerate 2-kinase: F1611_06830.
2-Phospho-D-glycerate <=> Phosphoenolpyruvate. 2-Phospho-D-glycerate <=> Phosphoenolpyruvate + H2O (R00658, EC 4.2.1.11). Catalysed by enolase 1/2/3: F1611_14265.
(3S)-3-Hydroxyadipyl-CoA <=> 3-Oxoadipyl-CoA. (3S)-3-Hydroxyadipyl-CoA + NAD+ <=> 3-Oxoadipyl-CoA + NADH + H+ (R06941, EC 1.1.1.157). Catalysed by 3-hydroxybutyryl-CoA dehydrogenase: F1611_19135.
Coenzyme M 7-mercaptoheptanoylthreonine-phosphate heterodisulfide <=> Coenzyme B + Coenzyme M. Coenzyme B + Coenzyme M + 2 Oxidized ferredoxin <=> Coenzyme M 7-mercaptoheptanoylthreonine-phosphate heterodisulfide + 2 Reduced ferredoxin + 2 H+ (R11931, EC 1.8.7.3). Catalysed by heterodisulfide reductase subunit A2: F1611_02855; heterodisulfide reductase subunit B2: F1611_02860; heterodisulfide reductase subunit C2: F1611_02865.
Coenzyme M 7-mercaptoheptanoylthreonine-phosphate heterodisulfide <=> Coenzyme B + Coenzyme M. Coenzyme B + Coenzyme M + 2 Coenzyme F420 + 2 Reduced ferredoxin + 2 H+ <=> Coenzyme M 7-mercaptoheptanoylthreonine-phosphate heterodisulfide + 2 Reduced coenzyme F420 + 2 Oxidized ferredoxin (R11928, EC 1.8.98.4). Catalysed by heterodisulfide reductase subunit A2: F1611_02855; heterodisulfide reductase subunit B2: F1611_02860; heterodisulfide reductase subunit C2: F1611_02865.
Coenzyme M 7-mercaptoheptanoylthreonine-phosphate heterodisulfide <=> Coenzyme B + Coenzyme M. Coenzyme B + Coenzyme M + 2 Reduced ferredoxin + 2 H+ <=> Coenzyme M 7-mercaptoheptanoylthreonine-phosphate heterodisulfide + 2 Oxidized ferredoxin + 2 Hydrogen (R11943, EC 1.8.98.5). Catalysed by heterodisulfide reductase subunit A2: F1611_02855; heterodisulfide reductase subunit B2: F1611_02860; heterodisulfide reductase subunit C2: F1611_02865.
Coenzyme M 7-mercaptoheptanoylthreonine-phosphate heterodisulfide <=> Coenzyme B + Coenzyme M. Coenzyme B + Coenzyme M + 2 Reduced ferredoxin + 2 CO2 + 2 H+ <=> Coenzyme M 7-mercaptoheptanoylthreonine-phosphate heterodisulfide + 2 Oxidized ferredoxin + 2 Formate (R11944, EC 1.8.98.6). Catalysed by heterodisulfide reductase subunit A2: F1611_02855; heterodisulfide reductase subunit B2: F1611_02860; heterodisulfide reductase subunit C2: F1611_02865.
Formate + Tetrahydrofolate <=> 10-Formyltetrahydrofolate. Tetrahydrofolate + Formate + ATP <=> ADP + Orthophosphate + 10-Formyltetrahydrofolate (R00943, EC 6.3.4.3). Catalysed by formate--tetrahydrofolate ligase: F1611_06385.
10-Formyltetrahydrofolate <=> 5,10-Methenyltetrahydrofolate. 5,10-Methenyltetrahydrofolate + H2O <=> 10-Formyltetrahydrofolate + H+ (R01655, EC 3.5.4.9). Catalysed by methylenetetrahydrofolate dehydrogenase (NADP+) / methenyltetrahydrofolate cyclohydrolase: folD (F1611_01400).
5,10-Methenyltetrahydrofolate <=> 5,10-Methylenetetrahydrofolate. 5,10-Methylenetetrahydrofolate + NADP+ <=> 5,10-Methenyltetrahydrofolate + NADPH (R01220, EC 1.5.1.5). Catalysed by methylenetetrahydrofolate dehydrogenase (NADP+) / methenyltetrahydrofolate cyclohydrolase: folD.
5,10-Methylenetetrahydrofolate <=> 5-Methyltetrahydrofolate. 5-Methyltetrahydrofolate + NAD+ <=> 5,10-Methylenetetrahydrofolate + NADH + H+ (R07168, EC 1.5.1.54). Catalysed by methylenetetrahydrofolate reductase (NADH): metF (F1611_05030).
(2R)-3-Sulfolactate <=> 3-Sulfopyruvate. (2R)-3-Sulfolactate + NAD+ <=> 3-Sulfopyruvate + NADH + H+ (R07136, EC 1.1.1.37). Catalysed by malate dehydrogenase: mdh.
L-Aspartate <=> 4-Phospho-L-aspartate. ATP + L-Aspartate <=> ADP + 4-Phospho-L-aspartate (R00480, EC 2.7.2.4). Catalysed by aspartate kinase: F1611_11570, F1611_14790.
4-Phospho-L-aspartate <=> L-Aspartate 4-semialdehyde. L-Aspartate 4-semialdehyde + Orthophosphate + NADP+ <=> 4-Phospho-L-aspartate + NADPH + H+ (R02291, EC 1.2.1.11). Catalysed by aspartate-semialdehyde dehydrogenase: F1611_18705.
D-Fructose 6-phosphate <=> D-Fructose 1,6-bisphosphate. ATP + D-Fructose 6-phosphate <=> ADP + D-Fructose 1,6-bisphosphate (R00756, EC 2.7.1.11). Catalysed by 6-phosphofructokinase 1: pfkA (F1611_10355); ATP-dependent phosphofructokinase / diphosphate-dependent phosphofructokinase: F1611_11550.
Oxaloacetate <=> Phosphoenolpyruvate. ATP + Oxaloacetate <=> ADP + Phosphoenolpyruvate + CO2 (R00341, EC 4.1.1.49). Catalysed by phosphoenolpyruvate carboxykinase (ATP): pckA (F1611_13605).
Acetaldehyde <=> Acetate. Acetaldehyde + NAD+ + H2O <=> Acetate + NADH + H+ (R00710, EC 1.2.1.3). Catalysed by aldehyde dehydrogenase (NAD+): F1611_08400.
Acetate <=> Acetyl-CoA. ATP + Acetate + CoA <=> ADP + Acetyl-CoA + Orthophosphate (R00229, EC 6.2.1.13). Catalysed by acetate---CoA ligase (ADP-forming): F1611_14770.
Pyruvate <=> Phosphoenolpyruvate. ATP + Pyruvate <=> ADP + Phosphoenolpyruvate (R00200, EC 2.7.1.40). Catalysed by pyruvate kinase: pyk (F1611_03390).
Pyruvate <=> Acetyl-CoA. Pyruvate + CoA + NAD+ <=> Acetyl-CoA + CO2 + NADH + H+ (R00209, EC 1.2.1.104). Catalysed by dihydrolipoyl dehydrogenase: lpdA (F1611_11905).
(S)-3-Hydroxybutanoyl-CoA <=> Acetoacetyl-CoA. (S)-3-Hydroxybutanoyl-CoA + NADP+ <=> Acetoacetyl-CoA + NADPH + H+ (R01976, EC 1.1.1.157). Catalysed by 3-hydroxybutyryl-CoA dehydrogenase: F1611_19135.
2-Oxoglutarate <=> Succinyl-CoA. 2-Oxoglutarate + CoA + NAD+ <=> Succinyl-CoA + CO2 + NADH + H+ (R08549, EC 1.2.1.105). Catalysed by dihydrolipoyl dehydrogenase: lpdA.
L-Glutamate <=> 4-Aminobutanoate. L-Glutamate <=> 4-Aminobutanoate + CO2 (R00261, EC 4.1.1.15). Catalysed by glutamate decarboxylase: F1611_09725.
L-Glutamate <=> L-Glutamyl-tRNA(Glu). tRNA(Glu) + L-Glutamate + ATP <=> L-Glutamyl-tRNA(Glu) + Diphosphate + AMP (R05578, EC 6.1.1.17). Catalysed by glutamyl-tRNA synthetase: F1611_16150.
Hydroxymethylbilane <=> Uroporphyrinogen III. Hydroxymethylbilane <=> Uroporphyrinogen III + H2O (R03165, EC 4.2.1.75). Catalysed by uroporphyrinogen-III synthase: F1611_16340.
3-Phospho-D-glycerate <=> 3-Phosphonooxypyruvate. 3-Phospho-D-glycerate + NAD+ <=> 3-Phosphonooxypyruvate + NADH + H+ (R01513, EC 1.1.1.95). Catalysed by D-3-phosphoglycerate dehydrogenase / 2-oxoglutarate reductase: F1611_11445.
Glycerone phosphate <=> Methylglyoxal. Glycerone phosphate <=> Methylglyoxal + Orthophosphate (R01016, EC 4.2.3.3). Catalysed by methylglyoxal synthase: F1611_13650.
D-Fructose 6-phosphate <=> D-Fructose 1,6-bisphosphate. Diphosphate + D-Fructose 6-phosphate <=> Orthophosphate + D-Fructose 1,6-bisphosphate (R00764, EC 2.7.1.90). Catalysed by ATP-dependent phosphofructokinase / diphosphate-dependent phosphofructokinase: F1611_11550.
D-Ribose 5-phosphate <=> 5-Phospho-alpha-D-ribose 1-diphosphate. ATP + D-Ribose 5-phosphate <=> AMP + 5-Phospho-alpha-D-ribose 1-diphosphate (R01049, EC 2.7.6.1). Catalysed by ribose-phosphate pyrophosphokinase: F1611_15500.
Glutaconyl-1-CoA <=> Crotonoyl-CoA. Glutaconyl-1-CoA <=> Crotonoyl-CoA + CO2 (R03028, EC 1.3.8.6, 7.2.4.5). Catalysed by carboxybiotin decarboxylase: F1611_09105; glutaconyl-CoA/methylmalonyl-CoA decarboxylase subunit gamma: F1611_09100.
L-Serine <=> O-Acetyl-L-serine. L-Serine + Acetyl-CoA <=> O-Acetyl-L-serine + CoA (R00586, EC 2.3.1.30). Catalysed by serine O-acetyltransferase: F1611_02960.
L-Serine <=> 5,10-Methylenetetrahydromethanopterin. L-Serine + 5,6,7,8-Tetrahydromethanopterin <=> 5,10-Methylenetetrahydromethanopterin + Glycine + H2O (R09099, EC 2.1.2.1). Catalysed by glycine hydroxymethyltransferase: F1611_05180.
2-Phospho-D-glycerate <=> 3-Phospho-D-glycerate (R01518, EC 5.4.2.11, 5.4.2.12). Catalysed by 2,3-bisphosphoglycerate-dependent phosphoglycerate mutase: gpmA (F1611_10265); 2,3-bisphosphoglycerate-independent phosphoglycerate mutase: F1611_13805.
alpha-D-Glucose 6-phosphate <=> beta-D-Fructose 6-phosphate (R02740, EC 5.3.1.9). Catalysed by glucose-6-phosphate isomerase: F1611_08005.
L-Aspartate 4-semialdehyde <=> (2S,4S)-4-Hydroxy-2,3,4,5-tetrahydrodipicolinate. L-Aspartate 4-semialdehyde + Pyruvate <=> (2S,4S)-4-Hydroxy-2,3,4,5-tetrahydrodipicolinate + H2O (R10147, EC 4.3.3.7). Catalysed by 4-hydroxy-tetrahydrodipicolinate synthase: F1611_11715.
Ammonia <=> L-Glutamine. ATP + L-Glutamate + Ammonia <=> ADP + Orthophosphate + L-Glutamine (R00253, EC 6.3.1.2). Catalysed by glutamine synthetase: F1611_03975, F1611_11930.
3'-Phosphoadenylyl sulfate <=> Adenylyl sulfate. 3'-Phosphoadenylyl sulfate + H2O <=> Adenylyl sulfate + Orthophosphate (R00508, EC 3.1.3.7). Catalysed by bifunctional oligoribonuclease and PAP phosphatase NrnA: F1611_06510.
Carbamoyl phosphate <=> Ammonia + CO2. ATP + Ammonia + HCO3- <=> ADP + Carbamoyl phosphate + H2O (R00150, EC 2.7.2.2). Catalysed by carbamate kinase: F1611_11475.
UDP-glucose <=> UDP-glucuronate. UDP-glucose + H2O + 2 NAD+ <=> UDP-glucuronate + 2 NADH + 2 H+ (R00286, EC 1.1.1.22). Catalysed by UDPglucose 6-dehydrogenase: F1611_02240, F1611_15635, F1611_19225.
O-Phospho-L-serine <=> L-Serine. O-Phospho-L-serine + H2O <=> L-Serine + Orthophosphate (R00582, EC 3.1.3.3). Catalysed by phosphoserine phosphatase: F1611_18850.
Ethanol <=> Acetaldehyde. Ethanol + NADP+ <=> Acetaldehyde + NADPH + H+ (R00746, EC 1.1.1.2). Catalysed by alcohol dehydrogenase (NADP+): F1611_15470.
D-Fructose 1-phosphate <=> Glycerone phosphate. D-Fructose 1-phosphate <=> Glycerone phosphate + D-Glyceraldehyde (R02568, EC 4.1.2.13). Catalysed by fructose-bisphosphate aldolase, class II: F1611_18920; fructose-bisphosphate aldolase, class I: F1611_02415.
alpha-D-Glucose <=> beta-D-Glucose (R01602, EC 5.1.3.3). Catalysed by aldose 1-epimerase: F1611_00605.
beta-D-Glucose <=> beta-D-Glucose 6-phosphate. ATP + beta-D-Glucose <=> ADP + beta-D-Glucose 6-phosphate (R01600, EC 2.7.1.2). Catalysed by glucokinase: F1611_01285, F1611_03970.
alpha-D-Glucose <=> alpha-D-Glucose 6-phosphate. ATP + alpha-D-Glucose <=> ADP + alpha-D-Glucose 6-phosphate (R01786, EC 2.7.1.2). Catalysed by glucokinase: F1611_01285, F1611_03970.
D-Glucose 1-phosphate <=> alpha-D-Glucose 6-phosphate (R00959, EC 5.4.2.2). Catalysed by phosphoglucomutase: F1611_19840.
Butanoyl-CoA <=> Crotonoyl-CoA. Butanoyl-CoA + FAD <=> FADH2 + Crotonoyl-CoA (R01175, EC 1.3.8.1). Catalysed by butyryl-CoA dehydrogenase: F1611_19315.
L-Threonine <=> Glycine. L-Threonine <=> Glycine + Acetaldehyde (R00751, EC 4.1.2.48). Catalysed by threonine aldolase: F1611_09110.
6-Hydroxyhexanoic acid <=> Adipate semialdehyde. 6-Hydroxyhexanoic acid + NADP+ <=> Adipate semialdehyde + NADPH + H+ (R05231, EC 1.1.1.2). Catalysed by alcohol dehydrogenase (NADP+): F1611_15470.
meso-2,6-Diaminoheptanedioate <=> L-Lysine. meso-2,6-Diaminoheptanedioate <=> L-Lysine + CO2 (R00451, EC 4.1.1.20). Catalysed by diaminopimelate decarboxylase: lysA (F1611_11575).
2-Carboxy-2,5-dihydro-5-oxofuran-2-acetate <=> 2-Oxo-2,3-dihydrofuran-5-acetate. 2-Carboxy-2,5-dihydro-5-oxofuran-2-acetate <=> 2-Oxo-2,3-dihydrofuran-5-acetate + CO2 (R03470, EC 4.1.1.44). Catalysed by 4-carboxymuconolactone decarboxylase: F1611_07810.
D-Allose 6-phosphate <=> D-Allulose 6-phosphate (R09030, EC 5.3.1.6). Catalysed by ribose 5-phosphate isomerase B: rpiB.
O-Phospho-L-serine <=> 3-Phosphonooxypyruvate. O-Phospho-L-serine + 2-Oxoglutarate <=> 3-Phosphonooxypyruvate + L-Glutamate (R04173, EC 2.6.1.52). Catalysed by phosphoserine aminotransferase: serC (F1611_11450).
2,3,4,5-Tetrahydrodipicolinate <=> (2S,4S)-4-Hydroxy-2,3,4,5-tetrahydrodipicolinate. 2,3,4,5-Tetrahydrodipicolinate + NAD+ + H2O <=> (2S,4S)-4-Hydroxy-2,3,4,5-tetrahydrodipicolinate + NADH + H+ (R04198, EC 1.17.1.8). Catalysed by 4-hydroxy-tetrahydrodipicolinate reductase: dapB (F1611_05265).
2,3,4,5-Tetrahydrodipicolinate <=> (2S,4S)-4-Hydroxy-2,3,4,5-tetrahydrodipicolinate. 2,3,4,5-Tetrahydrodipicolinate + NADP+ + H2O <=> (2S,4S)-4-Hydroxy-2,3,4,5-tetrahydrodipicolinate + NADPH + H+ (R04199, EC 1.17.1.8). Catalysed by 4-hydroxy-tetrahydrodipicolinate reductase: dapB.
N-Succinyl-LL-2,6-diaminoheptanedioate <=> N-Succinyl-2-L-amino-6-oxoheptanedioate. N-Succinyl-LL-2,6-diaminoheptanedioate + 2-Oxoglutarate <=> N-Succinyl-2-L-amino-6-oxoheptanedioate + L-Glutamate (R04475, EC 2.6.1.17). Catalysed by acetylornithine/N-succinyldiaminopimelate aminotransferase: F1611_18035.
Chloroacetaldehyde <=> Chloroacetic acid. Chloroacetaldehyde + NAD+ + H2O <=> Chloroacetic acid + NADH + H+ (R05286, EC 1.2.1.3). Catalysed by aldehyde dehydrogenase (NAD+): F1611_08400.
trans-3-Chloroallyl aldehyde <=> trans-3-Chloroacrylic acid. trans-3-Chloroallyl aldehyde + H2O <=> trans-3-Chloroacrylic acid + 2 H+ (R05237, EC 1.2.1.3). Catalysed by aldehyde dehydrogenase (NAD+): F1611_08400.
cis-3-Chloroallyl aldehyde <=> cis-3-Chloroacrylic acid. cis-3-Chloroallyl aldehyde + H2O <=> cis-3-Chloroacrylic acid + 2 H+ (R05238, EC 1.2.1.3). Catalysed by aldehyde dehydrogenase (NAD+): F1611_08400.

Name of this pathway: Microbial metabolism in diverse environments - Butyricimonas faecihominis
KEGG pathway bfh01120
Class: Pathway map

Modules complete in this genome:
Pentose phosphate pathway (Pentose phosphate cycle) (M00004)
Pentose phosphate pathway, oxidative phase, glucose-6P => ribulose-5P (M00006)
Pentose phosphate pathway, non-oxidative phase, fructose-6P => ribose-5P (M00007)
Phosphate acetyltransferase-acetate kinase pathway, acetyl-CoA => acetate (M00579)
CAM (Crassulacean acid metabolism), light (M00169)

Related pathways:
Glycolysis / Gluconeogenesis; Citrate cycle (TCA cycle); Pentose phosphate pathway; Fructose and mannose metabolism; Ascorbate and aldarate metabolism; Purine metabolism; Glycine, serine and threonine metabolism; Lysine biosynthesis; Lysine degradation; Tyrosine metabolism; Phenylalanine metabolism; Benzoate degradation; Inositol phosphate metabolism; Pyruvate metabolism; Chloroalkane and chloroalkene degradation; Glyoxylate and dicarboxylate metabolism; Methane metabolism; Carbon fixation by Calvin cycle; Other carbon fixation pathways; Vitamin B6 metabolism; Nicotinate and nicotinamide metabolism; Nitrogen metabolism; Sulfur metabolism
